pyruvate fermentation to ethanol III in an organism or community that the file does not name
Subsystem of GCA_000742135.1 (dienerlab/2026_strain_course), a genome-scale metabolic model of an organism or community that the file does not name. It holds 21 reactions and 18 genes.

- NAD + Ethanol ⇌ H+ + NADH + Acetaldehyde in the cytosol. Ethanol:NAD+ oxidoreductase (EC 1.1.1.1), encoded by KN046818_1_1669 or KN046818_1_2272 or KN046818_1_2368 or KN046818_1_2375 or KN046818_1_2583 or KN046818_1_3068 or KN046818_1_3426 or KN046818_1_3820 or KN046818_1_4698.
- NAD + CoA + Acetaldehyde ⇌ H+ + NADH + Acetyl-CoA in the cytosol. acetaldehyde:NAD+ oxidoreductase (CoA-acetylating) (EC 1.2.1.10), encoded by KN046818_1_2497 or KN046818_1_2583 or KN046818_1_3818.
- H+ + CO2 + Acetyl-CoA + 2 Reducedferredoxin ⇌ Pyruvate + CoA + 2 Oxidizedferredoxin in the cytosol. pyruvate ferredoxin oxidoreductase (EC 1.2.7.1), no gene assigned.
- NAD + Glycerol ⇌ H+ + NADH + D-Glyceraldehyde in the cytosol. Glycerol:NAD+ oxidoreductase (EC 1.1.1.1), encoded by KN046818_1_1669 or KN046818_1_1714 or KN046818_1_1837 or KN046818_1_2166 or KN046818_1_2272 or KN046818_1_2368 or KN046818_1_2375 or KN046818_1_2583 or KN046818_1_3068 or KN046818_1_3127 or KN046818_1_3426 or KN046818_1_3820 or KN046818_1_3860 or KN046818_1_4698 or KN046818_1_672 or KN046818_1_985.
- NAD + CoA + Butanal ⇌ H+ + NADH + Butyryl-CoA in the cytosol. butanal:NAD+ oxidoreductase (CoA-acylating) (EC 1.2.1.10), encoded by KN046818_1_2497 or KN046818_1_2583 or KN046818_1_3818.
- NAD + Retinol ⇌ H+ + NADH + Retinal in the cytosol. Retinol:NAD+ oxidoreductase (EC 1.1.1.1), encoded by KN046818_1_1669 or KN046818_1_2272 or KN046818_1_2368 or KN046818_1_2375 or KN046818_1_2583 or KN046818_1_3068 or KN046818_1_3426 or KN046818_1_3820 or KN046818_1_4698.
- NADH + Mevaldate → NAD + Mevalonic acid in the cytosol. (R)-Mevalonate:NAD+ oxidoreductase (EC 1.1.1.1), encoded by KN046818_1_1669 or KN046818_1_2272 or KN046818_1_2368 or KN046818_1_2375 or KN046818_1_2583 or KN046818_1_3068 or KN046818_1_3426 or KN046818_1_3820 or KN046818_1_4698.
- H+ + NADH + Propanal ⇌ NAD + Optal in the cytosol. Propane-1,3-diol:NAD+ 1-oxidoreductase (EC 1.1.1.1), encoded by KN046818_1_1669 or KN046818_1_2272 or KN046818_1_2368 or KN046818_1_2375 or KN046818_1_2583 or KN046818_1_3068 or KN046818_1_3426 or KN046818_1_3820 or KN046818_1_4698.
- NAD + 2-phenylethanol ⇌ H+ + NADH + alpha-Tolualdehyde in the cytosol. Phenylethylalcohol:NAD+ oxidoreductase (EC 1.1.1.1), encoded by KN046818_1_1669 or KN046818_1_2272 or KN046818_1_2368 or KN046818_1_2375 or KN046818_1_2583 or KN046818_1_3068 or KN046818_1_3426 or KN046818_1_3820 or KN046818_1_4698.
- NAD + Tyrosol ⇌ H+ + NADH + 4-Hydroxyphenylacetaldehyde in the cytosol. 4-Hydroxyphenylethanol:NAD+ oxidoreductase (EC 1.1.1.1), encoded by KN046818_1_1669 or KN046818_1_2272 or KN046818_1_2368 or KN046818_1_2375 or KN046818_1_2583 or KN046818_1_3068 or KN046818_1_3426 or KN046818_1_3820 or KN046818_1_4698.
- NAD + 5beta-Cholestane-3alpha,7alpha,26-triol ⇌ H+ + NADH + 3alpha,7alpha-Dihydroxy-5beta-cholestan-26-al in the cytosol. rxn03282 (EC 1.1.1.1), encoded by KN046818_1_1669 or KN046818_1_2272 or KN046818_1_2368 or KN046818_1_2375 or KN046818_1_2583 or KN046818_1_3068 or KN046818_1_3426 or KN046818_1_3820 or KN046818_1_4698.
- NAD + 3,4-Dihydroxyphenylethyleneglycol ⇌ H+ + NADH + 3,4-Dihydroxymandelaldehyde in the cytosol. 3,4-Dihydroxyphenylethyleneglycol:NAD+ oxidoreductase (EC 1.1.1.1), encoded by KN046818_1_1669 or KN046818_1_2272 or KN046818_1_2368 or KN046818_1_2375 or KN046818_1_2583 or KN046818_1_3068 or KN046818_1_3426 or KN046818_1_3820 or KN046818_1_4698.
- NAD + Isoamyl alcohol ⇌ H+ + NADH + 3-Methylbutanal in the cytosol. 3-Methylbutanol:NAD(P) oxidoreductase (EC 1.1.1.1), encoded by KN046818_1_1669 or KN046818_1_2272 or KN046818_1_2368 or KN046818_1_2375 or KN046818_1_2583 or KN046818_1_3068 or KN046818_1_3426 or KN046818_1_3820 or KN046818_1_4698.
- NAD + 1-Naphthalenemethanol ⇌ H+ + NADH + 1-Naphthaldehyde in the cytosol. 1-hydroxymethylnaphthalene:NAD+ oxidoreductase (EC 1.1.1.1), encoded by KN046818_1_1669 or KN046818_1_2272 or KN046818_1_2368 or KN046818_1_2375 or KN046818_1_2583 or KN046818_1_3068 or KN046818_1_3426 or KN046818_1_3820 or KN046818_1_4698.
- NAD + (2-Naphthyl)methanol ⇌ H+ + NADH + 2-Naphthaldehyde in the cytosol. (2-naphthyl)methanol:NAD+ oxidoreductase (EC 1.1.1.1), encoded by KN046818_1_1669 or KN046818_1_2272 or KN046818_1_2368 or KN046818_1_2375 or KN046818_1_2583 or KN046818_1_3068 or KN046818_1_3426 or KN046818_1_3820 or KN046818_1_4698.
- H+ + NADH + Chloral hydrate → H2O + NAD + Trichloroethanol in the cytosol. Trichloroethanol:NAD+ oxidoreductase (EC 1.1.1.1), encoded by KN046818_1_1669 or KN046818_1_2272 or KN046818_1_2368 or KN046818_1_2375 or KN046818_1_2583 or KN046818_1_3068 or KN046818_1_3426 or KN046818_1_3820 or KN046818_1_4698.
- H+ + NADH + Aldophosphamide ⇌ NAD + Alcophosphamide in the cytosol. alcophosphamide:NAD+ oxidoreductase (EC 1.1.1.1), encoded by KN046818_1_1669 or KN046818_1_2272 or KN046818_1_2368 or KN046818_1_2375 or KN046818_1_2583 or KN046818_1_3068 or KN046818_1_3426 or KN046818_1_3820 or KN046818_1_4698.
- NAD + 2-Phenyl-1,3-propanediol monocarbamate ⇌ H+ + NADH + 3-Carbamoyl-2-phenylpropionaldehyde in the cytosol. 2-phenyl-1,3-propanediol monocarbamate:NAD+ oxidoreductase (EC 1.1.1.1), encoded by KN046818_1_1669 or KN046818_1_2272 or KN046818_1_2368 or KN046818_1_2375 or KN046818_1_2583 or KN046818_1_3068 or KN046818_1_3426 or KN046818_1_3820 or KN046818_1_4698.
- NAD + 4-Hydroxy-5-phenyltetrahydro-1,3-oxazin-2-one ⇌ H+ + NADH + 5-Phenyl-1,3-oxazinane-2,4-dione in the cytosol. 4-hydroxy-5-phenyltetrahydro-1,3-oxazin-2-one:NAD+ oxidoreductase (EC 1.1.1.1), encoded by KN046818_1_1669 or KN046818_1_2272 or KN046818_1_2368 or KN046818_1_2375 or KN046818_1_2583 or KN046818_1_3068 or KN046818_1_3426 or KN046818_1_3820 or KN046818_1_4698.
- NAD + trans-3-Chloro-2-propene-1-ol ⇌ H+ + NADH + 3-Chloroallyl aldehyde in the cytosol. trans-3-Chloro-2-propene-1-ol:NAD+ oxidoreductase (EC 1.1.1.1), encoded by KN046818_1_1669 or KN046818_1_2272 or KN046818_1_2368 or KN046818_1_2375 or KN046818_1_2583 or KN046818_1_3068 or KN046818_1_3426 or KN046818_1_3820 or KN046818_1_4698.
- NAD + cis-3-Chloro-2-propene-1-ol ⇌ H+ + NADH + cis-3-Chloroallyl aldehyde in the cytosol. cis-3-Chloro-2-propene-1-ol:NAD+ oxidoreductase (EC 1.1.1.1), encoded by KN046818_1_1669 or KN046818_1_2272 or KN046818_1_2368 or KN046818_1_2375 or KN046818_1_2583 or KN046818_1_3068 or KN046818_1_3426 or KN046818_1_3820 or KN046818_1_4698.

Genes: KN046818_1_2497, KN046818_1_2583, KN046818_1_3818, KN046818_1_1669, KN046818_1_2272, KN046818_1_2368, KN046818_1_2375, KN046818_1_3068, KN046818_1_3426, KN046818_1_3820, KN046818_1_4698, KN046818_1_1714, KN046818_1_1837, KN046818_1_2166, KN046818_1_3127, KN046818_1_3860, KN046818_1_672, KN046818_1_985